Novobiocin biosynthesis - Staphylococcus sp. NRL 16/872
KEGG pathway staz00401
Organism: Staphylococcus sp. NRL 16/872 (Prokaryotes > Bacteria > Bacilli > Staphylococcus)
Projected from a reference pathway through KEGG orthologs, so not all of it need apply to this organism.
Only part of this genome's gene assignments is listed here.
Class: Metabolism > Biosynthesis of other secondary metabolites

Reactions
* L-Tyrosine <=> 3-(4-Hydroxyphenyl)pyruvate. L-Tyrosine + 2-Oxoglutarate <=> 3-(4-Hydroxyphenyl)pyruvate + L-Glutamate (R00734, EC 2.6.1.9). Catalysed by histidinol-phosphate aminotransferase: hisC (MT340_010350).
